Glycerolipid metabolism in an organism or community that the file does not name
Subsystem of Tissue (WalhoutLab/eFPA), a genome-scale metabolic model of an organism or community that the file does not name. It holds 42 reactions and 75 genes.

- ATP + Dihydroxyacetone → ADP + H+ + Dihydroxyacetone phosphate in the cytosol. RC01011_I (EC 2.7.1.29), encoded by W02H5.8_I.
- ATP + Dihydroxyacetone → ADP + H+ + Dihydroxyacetone phosphate in the cytosol. RC01011_X (EC 2.7.1.29), encoded by W02H5.8_X.
- H+ + NADH + D-Glyceraldehyde ⇌ NAD+ + Glycerol in the cytosol. RC01036_I (EC 1.1.1.21), encoded by Y39G8B.1_I.
- ATP + Glycerol → ADP + H+ + Glycerol 3-phosphate in the cytosol. RC00847_I (EC 2.7.1.30), encoded by R11F4.1_I.
- R total Coenzyme A + Glycerol 3-phosphate → CoA + Lysophosphatidic acid (phospholipids) in the cytosol. RC00851_I (EC 2.3.1.15), encoded by acl-6_I or (acl-4_I or acl-5_I).
- R total 2 coenzyme A + Lysophosphatidic acid (phospholipids) → CoA + Phosphatidic acid (phospholipids) in the cytosol. RC02241_I (EC 2.3.1.51), encoded by ((acl-8_I or acl-9_I or bus-18_I) or (acl-1_I or acl-2_I) or (mboa-3_I or mboa-4_I)) or acl-11_I.
- H2O + Phosphatidic acid (phospholipids) → Phosphate + diacylglycerol (phospholipids) in the cytosol. RC02239_I (EC 3.1.3.4), encoded by (F13E6.5_I or F53C3.13_I or T28D9.3_I) or lpin-1_I.
- ATP + diacylglycerol (phospholipids) → ADP + H+ + Phosphatidic acid (phospholipids) in the cytosol. RC02240_I (EC 2.7.1.107), encoded by dgk-1_I or dgk-2_I or dgk-3_I or dgk-4_I or dgk-5_I.
- R total 4 coenzyme A + Glycerol 3-phosphate → CoA + Lysophosphatidic acid (TAG) in the cytosol. RCC0079_I (EC 2.3.1.15), encoded by acl-6_I or (acl-4_I or acl-5_I).
- R total 5 coenzyme A + Lysophosphatidic acid (TAG) → CoA + Phosphatidic acid (TAG) in the cytosol. RCC0080_I (EC 2.3.1.51), encoded by ((acl-8_I or acl-9_I or bus-18_I) or (acl-1_I or acl-2_I) or (mboa-3_I or mboa-4_I)) or acl-11_I.
- H2O + Phosphatidic acid (TAG) → Phosphate + diacylglycerol (TAG) in the cytosol. RCC0081_I (EC 3.1.3.4), encoded by (F13E6.5_I or F53C3.13_I or T28D9.3_I) or lpin-1_I.
- R total 3 Coenzyme A + diacylglycerol (TAG) → triacylglycerol + CoA in the cytosol. RC02251_I (EC 2.3.1.20), encoded by mboa-2_I.
- H2O + triacylglycerol → H+ + diacylglycerol (TAG) + R total 3 position in the cytosol. RC02250_I (EC 3.1.1.3, 3.1.1.79), encoded by atgl-1_I or hosl-1_I.
- H2O + diacylglycerol (TAG) → H+ + monoacylglycerol 2 + R total 5 position in the cytosol. RC02687_I (EC 3.1.1.3, 3.1.1.79), encoded by atgl-1_I or hosl-1_I.
- H2O + monoacylglycerol 2 ⇌ H+ + Glycerol + R total 4 position in the cytosol. RC01351_I (EC 3.1.1.23), encoded by abhd-12_I.
- H+ + NADPH + D-Glyceraldehyde ⇌ Glycerol + NADP+ in the cytosol. RC01041_I (EC 1.1.1.21), encoded by Y39G8B.1_I or C56G3.2_I.
- ATP + monoacylglycerol 2 → ADP + H+ + Lysophosphatidic acid (TAG) in the cytosol. RC02757_I (EC 2.7.1.94), encoded by F52C9.3_I.
- R total 5 coenzyme A + monoacylglycerol 2 → CoA + diacylglycerol (TAG) in the cytosol. RC03755_I (EC 2.3.1.22), encoded by ((K07B1.4_I or Y53G8B.2_I) or dgtr-1_I) or dgat-2_I.
- ATP + diacylglycerol (TAG) → ADP + H+ + Phosphatidic acid (TAG) in the cytosol. RCC0082_I (EC 2.7.1.107), encoded by dgk-1_I or dgk-2_I or dgk-3_I or dgk-4_I or dgk-5_I.
- triacylglycerol → in the cytosol. SNK0014_I, encoded by NA.
- H+ + NADH + D-Glyceraldehyde ⇌ NAD+ + Glycerol in the cytosol. RC01036_X (EC 1.1.1.21), encoded by Y39G8B.1_X.
- ATP + Glycerol → ADP + H+ + Glycerol 3-phosphate in the cytosol. RC00847_X (EC 2.7.1.30), encoded by R11F4.1_X.
- R total Coenzyme A + Glycerol 3-phosphate → CoA + Lysophosphatidic acid (phospholipids) in the cytosol. RC00851_X (EC 2.3.1.15), encoded by acl-6_X or (acl-4_X or acl-5_X).
- R total 2 coenzyme A + Lysophosphatidic acid (phospholipids) → CoA + Phosphatidic acid (phospholipids) in the cytosol. RC02241_X (EC 2.3.1.51), encoded by ((acl-8_X or acl-9_X or bus-18_X) or (acl-1_X or acl-2_X) or (mboa-3_X or mboa-4_X)) or acl-11_X.
- H2O + Phosphatidic acid (phospholipids) → Phosphate + diacylglycerol (phospholipids) in the cytosol. RC02239_X (EC 3.1.3.4), encoded by (F13E6.5_X or F53C3.13_X or T28D9.3_X) or lpin-1_X.
- ATP + diacylglycerol (phospholipids) → ADP + H+ + Phosphatidic acid (phospholipids) in the cytosol. RC02240_X (EC 2.7.1.107), encoded by dgk-1_X or dgk-2_X or dgk-3_X or dgk-4_X or dgk-5_X.
- R total 4 coenzyme A + Glycerol 3-phosphate → CoA + Lysophosphatidic acid (TAG) in the cytosol. RCC0079_X (EC 2.3.1.15), encoded by acl-6_X or (acl-4_X or acl-5_X).
- R total 5 coenzyme A + Lysophosphatidic acid (TAG) → CoA + Phosphatidic acid (TAG) in the cytosol. RCC0080_X (EC 2.3.1.51), encoded by ((acl-8_X or acl-9_X or bus-18_X) or (acl-1_X or acl-2_X) or (mboa-3_X or mboa-4_X)) or acl-11_X.
- H2O + Phosphatidic acid (TAG) → Phosphate + diacylglycerol (TAG) in the cytosol. RCC0081_X (EC 3.1.3.4), encoded by (F13E6.5_X or F53C3.13_X or T28D9.3_X) or lpin-1_X.
- R total 3 Coenzyme A + diacylglycerol (TAG) → triacylglycerol + CoA in the cytosol. RC02251_X (EC 2.3.1.20), encoded by mboa-2_X.
- H2O + triacylglycerol → H+ + diacylglycerol (TAG) + R total 3 position in the cytosol. RC02250_X (EC 3.1.1.3, 3.1.1.79), encoded by atgl-1_X or hosl-1_X.
- H2O + diacylglycerol (TAG) → H+ + monoacylglycerol 2 + R total 5 position in the cytosol. RC02687_X (EC 3.1.1.3, 3.1.1.79), encoded by atgl-1_X or hosl-1_X.
- H2O + monoacylglycerol 2 ⇌ H+ + Glycerol + R total 4 position in the cytosol. RC01351_X (EC 3.1.1.23), encoded by abhd-12_X.
- H+ + NADPH + D-Glyceraldehyde ⇌ NADP+ + Glycerol in the cytosol. RC01041_X (EC 1.1.1.21), encoded by Y39G8B.1_X or C56G3.2_X.
- ATP + monoacylglycerol 2 → ADP + H+ + Lysophosphatidic acid (TAG) in the cytosol. RC02757_X (EC 2.7.1.94), encoded by F52C9.3_X.
- R total 5 coenzyme A + monoacylglycerol 2 → CoA + diacylglycerol (TAG) in the cytosol. RC03755_X (EC 2.3.1.22), encoded by ((K07B1.4_X or Y53G8B.2_X) or dgtr-1_X) or dgat-2_X.
- ATP + diacylglycerol (TAG) → ADP + H+ + Phosphatidic acid (TAG) in the cytosol. RCC0082_X (EC 2.7.1.107), encoded by dgk-1_X or dgk-2_X or dgk-3_X or dgk-4_X or dgk-5_X.
- triacylglycerol → in the cytosol. SNK0014_X, encoded by NA.
- H2O + NAD+ + D-Glyceraldehyde ⇌ 2 H+ + NADH + (R)-Glycerate in the cytosol. RC01752_I (EC 1.2.1.3), encoded by (alh-2_I or alh-4_I) or (alh-11_I or alh-12_I).
- H2O + NAD+ + D-Glyceraldehyde ⇌ 2 H+ + NADH + (R)-Glycerate in the cytosol. RC01752_X (EC 1.2.1.3), encoded by (alh-2_X or alh-4_X) or (alh-11_X or alh-12_X).
- NADP+ + Propylene glycol ⇌ H+ + NADPH + D-Lactaldehyde in the cytosol. RC02577_I (EC 1.1.1.21), encoded by Y39G8B.1_I.
- NADP+ + Propylene glycol ⇌ H+ + NADPH + D-Lactaldehyde in the cytosol. RC02577_X (EC 1.1.1.21), encoded by Y39G8B.1_X.

Genes: R11F4.1_I, R11F4.1_X, acl-6_I, acl-4_I, acl-5_I, acl-6_X, acl-4_X, acl-5_X, W02H5.8_I, W02H5.8_X, Y39G8B.1_I, Y39G8B.1_X, C56G3.2_I, C56G3.2_X, abhd-12_I, abhd-12_X, alh-2_I, alh-4_I, alh-11_I, alh-12_I, alh-2_X, alh-4_X, alh-11_X, alh-12_X, F13E6.5_I, F53C3.13_I, T28D9.3_I, lpin-1_I, F13E6.5_X, F53C3.13_X, T28D9.3_X, lpin-1_X, dgk-1_I, dgk-2_I, dgk-3_I, dgk-4_I, dgk-5_I, dgk-1_X, dgk-2_X, dgk-3_X, dgk-4_X, dgk-5_X, acl-8_I, acl-9_I, bus-18_I, acl-1_I, acl-2_I, mboa-3_I, mboa-4_I, acl-11_I, acl-8_X, acl-9_X, bus-18_X, acl-1_X, acl-2_X, mboa-3_X, mboa-4_X, acl-11_X, atgl-1_I, hosl-1_I, atgl-1_X, hosl-1_X, mboa-2_I, mboa-2_X, F52C9.3_I, F52C9.3_X, K07B1.4_I, Y53G8B.2_I, dgtr-1_I, dgat-2_I, K07B1.4_X, Y53G8B.2_X, dgtr-1_X, dgat-2_X, NA